Peptidoglycan biosynthesis in Streptococcus pyogenes HKU QMH11M0907901
Subsystem of 1048264.3 (emmamglass/PATHGENN), a genome-scale metabolic model of Streptococcus pyogenes HKU QMH11M0907901. It holds 7 reactions and 8 genes.
The model file names no subsystems; reactions are grouped by the subsystem or pathway that their identifiers have in BiGG, VMH, KEGG or MetaCyc, so a group may be only a fragment of its pathway.
Gene identifiers with a prefix, such as spj:MGAS2096_Spy0257, appear to be sequence matches in KEGG and can belong to other species.

reaction | equation | compartment | EC | gene rule | PMID
rxn03901_c: Undecaprenyl-diphosphate phosphohydrolase | Bactoprenyl diphosphate + H2O → Phosphate + 2 H+ + Undecaprenylphosphate | cytosol | 3.6.1.27 | spj:MGAS2096_Spy0257 or sph:MGAS10270_Spy0309 | -
rxn03903_c: Udpmurac(Oyl-L-Ala-D-Gamma-Glu-L-Lys-D-Ala-D-Ala):Undecaprenyl-Phosphate Phospho-N-Acetylmuramoyl-Pentapeptide-Transferase | UDPMurAc(oyl-L-Ala-D-gamma-Glu-L-Lys-D-Ala-D-Ala) + Undecaprenylphosphate ⇌ MurAc(oyl-L-Ala-D-gamma-Glu-L-Lys-D-Ala-D-Ala)-diphospho- undecaprenol + UMP | cytosol | 2.7.8.13 | spy:SPy_1662 | -
rxn03904_c: Udp-N-Acetylmuramoyl-L-Alanyl-Gamma-D-Glutamyl-Meso-2,6-Diaminopimeloyl-D-Alanyl-D-Alanine:Undecaprenyl-Phosphate Phospho-N-Acetylmuramoyl-Pentapeptide-Transferase | Undecaprenylphosphate + UDP-N-acetylmuramoyl-L-alanyl-D-glutamyl-6-carboxy-L-lysyl-D-alanyl- D-alanine ⇌ UMP + Undecaprenyl-diphospho-N-acetylmuramoyl-L-alanyl-D-glutamyl-meso-2-6-diaminopimeloyl-D-alanyl-D-alanine | cytosol | 2.7.8.13 | spy:SPy_1662 | -
rxn03408_c: Udp-N-Acetyl-D-Glucosamine:Undecaprenyl-Diphospho-N-Acetylmuramoyl-L-Alanyl-Gamma-D-Glutamyl-Meso-2,6-Diaminopimeloyl-D-Alanyl-D-Alanine 4-Beta-N-Acetylglucosaminlytransferase | Undecaprenyl-diphospho-N-acetylmuramoyl-L-alanyl-D-glutamyl-meso-2-6-diaminopimeloyl-D-alanyl-D-alanine + UDP-N-acetylglucosamine ⇌ Undecaprenyl-diphospho-N-acetylmuramoyl--N-acetylglucosamine-L-ala-D-glu-meso-2-6-diaminopimeloyl-D-ala-D-ala + UDP | cytosol | 2.4.1.227 | spj:MGAS2096_Spy1271 | -
rxn03933_c: Udp-N-Acetyl-D-Glucosamine:N-Acetyl-Alpha-D-Muramyl(Oyl-L-Ala-Gamma-D-Glu-L-Lys-D-Ala-D-Ala)-Diphosphoundecaprenol 4-Beta-N-Acetylglucosaminlytransferase | MurAc(oyl-L-Ala-D-gamma-Glu-L-Lys-D-Ala-D-Ala)-diphospho- undecaprenol + UDP-N-acetylglucosamine ⇌ Undecaprenyl-diphospho-N-acetylmuramoyl-(N-acetylglucosamine)-L-alanyl-gamma-D-glutamyl-L-lysyl-D-alanyl-D-alanine + UDP | cytosol | 2.4.1.227 | spj:MGAS2096_Spy1271 | -
rxn02009_c: Udp-N-Acetylmuramoyl-L-Alanyl-D-Glutamate:L-Lysine Gamma-Ligase (Adp-Forming) | L-Lysine + ATP + UDP-N-acetylmuramoyl-L-alanyl-D-glutamate → UDP-N-acetylmuramoyl-L-alanyl-D-glutamyl-L-lysine + ADP + Phosphate + H+ | cytosol | 6.3.2.7 | spm:spyM18_0440 | -
rxn03140_c: Udp-N-Acetylmuramoyl-L-Alanyl-D-Glutamyl-L-Lysine:Alanyl-D-Alanine Ligase (Adp-Forming) | UDP-N-acetylmuramoyl-L-alanyl-D-glutamyl-L-lysine + ATP + Ala-Ala ⇌ UDP-N-acetylmuramoyl-L-alanyl-D-glutamyl-L-lysyl-D-alanyl-D-alanine + ADP + Phosphate + H+ | cytosol | 6.3.2.10 | slac:SKTS_14590 or halk:CUU95_12670 or spj:MGAS2096_Spy1228 | -

Genes: slac:SKTS_14590, halk:CUU95_12670, spj:MGAS2096_Spy1228, spj:MGAS2096_Spy1271, spj:MGAS2096_Spy0257, sph:MGAS10270_Spy0309, spm:spyM18_0440, spy:SPy_1662